Glutathione metabolism in Streptococcus thermophilus LMG 18311
Subsystem of AGORA2 Streptococcus thermophilus LMG 18311, a genome-scale metabolic model of Streptococcus thermophilus LMG 18311, version 2.01. It holds 4 reactions and 4 genes.

1. Alanyl Aminopeptidase (Cys-Gly), EC 3.4.11.1, 3.4.11.2, 3.4.11.23, 3.4.13.-, 3.4.13.18
   L-cysteinylglycine + H2O => L-cysteine + Glycine  (cytosol)
   Genes: 264199.4.peg.1528 or 264199.4.peg.1717

2. Gamma-Glutamylcysteine Synthetase, EC 6.3.2.2
   ATP + L-cysteine + L-glutamate => ADP + gamma-L-Glutamyl-L-cysteine + H+ + phosphate  (cytosol)
   Genes: 264199.4.peg.1388

3. Glutathione Synthetase, EC 6.3.2.3
   ATP + gamma-L-Glutamyl-L-cysteine + Glycine => ADP + Reduced glutathione + H+ + phosphate  (cytosol)
   Genes: 264199.4.peg.1388

4. glutathione disulfide reductase, EC 1.8.1.7
   2 Reduced glutathione + NADP+ <=> Oxidized glutathione + H+ + NADPH  (cytosol)
   Genes: 264199.4.peg.411